Methionine Metabolism in Escherichia coli str. K-12 substr. MG1655
Subsystem of iJO1366 (zakandrewking/escher), a genome-scale metabolic model of Escherichia coli str. K-12 substr. MG1655. It holds 15 reactions and 15 genes.

reaction | equation | compartment | EC | gene rule | PMID
homoserine O-succinyltransferase | L-Homoserine + Succinyl-CoA -> CoA + O-Succinyl-L-homoserine | cytosol | 2.3.1.46 | metA [b4013] | -
O-succinylhomoserine lyase (L-cysteine) | L-Cysteine + O-Succinyl-L-homoserine -> Succinate + H+ + L-Cystathionine | cytosol | 2.5.1.48 | metB [b3939] | -
cystathionine b-lyase | H2O + L-Cystathionine -> L-Homocysteine + Pyruvate + Ammonium | cytosol | 4.4.1.8 | malY [b1622] or metC [b3008] | -
homocysteine S-methyltransferase | L-Homocysteine + S-Adenosyl-L-methionine -> S-Adenosyl-L-homocysteine + H+ + L-Methionine | cytosol | 2.1.1, 2.1.1.10 | mmuM [b0261] | -
S-adenosylhomocysteine nucleosidase | S-Adenosyl-L-homocysteine + H2O -> Adenine + S-Ribosyl-L-homocysteine | cytosol | 3.2.2.9 | mtn [b0159] | -
S-ribosylhomocysteine cleavage enzyme | S-Ribosyl-L-homocysteine -> L-Homocysteine + 4,5-dihydroxy-2,3-pentanedione | cytosol | 4.4.1.21 | luxS [b2687] | -
4,5-dihydroxy-2,3-pentanedione cyclization (spontaneous) | 4,5-dihydroxy-2,3-pentanedione -> (2R,4S)-2-methyl-2,4-dihydroxydihydrofuran-3-one | cytosol | - | none (spontaneous) | -
(2R,4S)-2-methyl-2,3,3,4-tetrahydroxytetrahydrofuran synthesis (spontaneous) | H2O + (2R,4S)-2-methyl-2,4-dihydroxydihydrofuran-3-one -> (2R,4S)-2-methyl-2,3,3,4-tetrahydroxytetrahydrofuran | cytosol | - | none (spontaneous) | -
Homocysteine Methyltransferase | L-Homocysteine + S-Methyl-L-methionine -> H+ + 2 L-Methionine | cytosol | 2.1.1.10 | mmuM [b0261] | -
methionine adenosyltransferase | H2O + ATP + L-Methionine -> Diphosphate + S-Adenosyl-L-methionine + Phosphate | cytosol | 2.5.1.6 | metK [b2942] | -
methionine oxidation (spontaneous) | L-Methionine + Hydrogen peroxide -> L-Methionine Sulfoxide + H2O | cytosol | - | none (spontaneous) | -
L-methionine-S-oxide reductase | L-Methionine Sulfoxide + Reduced thioredoxin -> H2O + Oxidized thioredoxin + L-Methionine | cytosol | 1.8.4.13, 1.8.4.14 | (msrA [b4219] and trxC [b2582]) or (msrA [b4219] and trxA [b3781]) or (bisC [b3551] and trxC [b2582]) or (bisC [b3551] and trxA [b3781]) | -
methionine oxidation 2 (spontaneous) | Hydrogen peroxide + L-Methionine -> L-methionine-R-sulfoxide + H2O | cytosol | - | none (spontaneous) | -
L-methionine-R-sulfoxide reductase | L-methionine-R-sulfoxide + Reduced thioredoxin -> H2O + Oxidized thioredoxin + L-Methionine | cytosol | 1.8.4.14 | (msrB [b1778] and trxC [b2582]) or (msrB [b1778] and trxA [b3781]) | -
methionine synthase | L-Homocysteine + 5-Methyltetrahydrofolate -> 5,6,7,8-Tetrahydrofolate + L-Methionine + H+ | cytosol | 2.1.1.13 | metH [b4019] or metE [b3829] | -

Genes: mtn, malY, metC, mmuM, metA, metK, metH, metE, msrA, trxC, trxA, bisC, msrB, luxS, metB